One subsystem of AGORA2 Streptococcus pneumoniae GA17457, a genome-scale metabolic model of Streptococcus pneumoniae GA17457, version 2.01: 11 reactions and 15 genes.

1. acetaldehyde dehydrogenase (acetylating), EC 1.2.1.10
   Acetaldehyde + CoA + NAD+ ⇌ Acetyl-CoA + H+ + NADH  (cytosol)

2. Acetyl-CoA:carbon-dioxide ligase (ADP-forming), EC 6.4.1.2
   Acetyl-CoA + Carboxybiotin-carboxyl-carrier protein → Holocarboxylase (biotin covalent bound to Lys residue of apoC) + Malonyl-CoA  (cytosol)
   Genes: SPAR46_RS05740 and SPAR46_RS05745

3. phosphotransacetylase, EC 2.3.1.8
   Acetyl-CoA + phosphate ⇌ Acetyl phosphate + CoA  (cytosol)
   Genes: SPAR46_RS08875

4. acetate kinase, EC 2.7.2.1
   Acetate + ATP ⇌ Acetyl phosphate + ADP  (cytosol)
   Genes: SPAR46_RS13300

5. alcohol dehydrogenase (glycerol), EC 1.1.1.1
   D-Glyceraldehyde + H+ + NADH ⇌ Glycerol + NAD+  (cytosol)
   Genes: SPAR46_RS12275 or SPAR46_RS05140

6. Dihydroxyacetone phosphotransferase, EC 2.7.1.121
   glycerone + Phosphoenolpyruvate → Dihydroxyacetone phosphate + Pyruvate  (cytosol)
   Genes: SPAR46_RS09120 or SPAR46_RS09120

7. pyruvate formate lyase, EC 2.3.1.54
   CoA + Pyruvate → Acetyl-CoA + Formate  (cytosol)
   Genes: (SPAR46_RS05880 or SPAR46_RS04980) or (SPAR46_RS12900 or SPAR46_RS04950)

8. pyruvate oxidase, EC 1.2.3.3
   H+ + O2 + phosphate + Pyruvate → Acetyl phosphate + CO2 + Hydrogen peroxide  (cytosol)
   Genes: SPAR46_RS07050

9. Lactaldehyde Dehydrogenase, EC 1.2.1.22
   H2O + (S)-lactaldehyde + NAD+ → 2 H+ + L-lactate + NADH  (cytosol)
   Genes: SPAR46_RS13975

10. Hydroxyacylglutathione Hydrolase, EC 3.1.2.6
   H2O + (R)-S-lactoylglutathionate(1-) → Reduced glutathione + H+ + D-lactate  (cytosol)
   Genes: SPAR46_RS11205

11. Lactoylglutathione Lyase, EC 4.4.1.5
   Reduced glutathione + methylglyoxal → (R)-S-lactoylglutathionate(1-)  (cytosol)
   Genes: SPAR46_RS08210

Genes: SPAR46_RS05740, SPAR46_RS05745, SPAR46_RS13300, SPAR46_RS12275, SPAR46_RS05140, SPAR46_RS09120, SPAR46_RS11205, SPAR46_RS13975, SPAR46_RS08210, SPAR46_RS05880, SPAR46_RS04980, SPAR46_RS12900, SPAR46_RS04950, SPAR46_RS08875, SPAR46_RS07050

Subsystem: Pyruvate metabolism